Fatty acid synthesis in Staphylococcus aureus subsp aureus VCU006
Subsystem of AGORA2 Staphylococcus aureus subsp aureus VCU006, a genome-scale metabolic model of Staphylococcus aureus subsp aureus VCU006, version 2.01. It holds 124 reactions and 11 genes.

- 2-methylpropionyl-ACP,isobutyryl-ACP + H+ + Malonyl-[acyl-carrier protein] -> 4-methyl-3-oxo-pentanoyl-ACP + acyl carrier protein + CO2 in the cytosol. 2-methylpropionyl-ACPmalonyl-[acyl-carrier-protein] C-acyltransferase (decarboxylating) (EC 2.3.1.41), encoded by SEVCU006_RS09395 and SEVCU006_RS09400. MetaNetX MNXR47568.
- 4-methyl-3-oxo-pentanoyl-ACP + H+ + NADPH <-> 4-methyl-3-hydroxy-pentanoyl-ACP + NADP+ in the cytosol. 4-methyl-3-oxo-pentanoyl-ACPNADP+ oxidoreductase (EC 1.1.1.100), encoded by SEVCU006_RS12585. MetaNetX MNXR27684.
- 3-methylbutanoyl-ACP,isovaleryl-ACP + H+ + Malonyl-[acyl-carrier protein] -> 5-methyl-3-oxo-hexanoyl-ACP + acyl carrier protein + CO2 in the cytosol. 3-methylbutanoyl-ACPmalonyl-[acyl-carrier-protein] C-acyltransferase (decarboxylating) (EC 2.3.1.41), encoded by SEVCU006_RS09400 and SEVCU006_RS09395. MetaNetX MNXR47561.
- 5-methyl-3-oxo-hexanoyl-ACP + H+ + NADPH <-> 5-methyl-3-hydroxy-hexanoyl-ACP + NADP+ in the cytosol. 5-methyl-3-oxo-hexanoyl-ACPNADP+ oxidoreductase (EC 1.1.1.100), encoded by SEVCU006_RS12585. MetaNetX MNXR27659.
- 5-methyl-3-hydroxy-hexanoyl-ACP -> 5-methyl-trans-hex-2-enoyl-ACP + H2O in the cytosol. 5-methyl-3-hydroxy-hexanoyl-ACP hydro-lyase (EC 4.2.1.59), no gene assigned. MetaNetX MNXR27660.
- 5-methyl-trans-hex-2-enoyl-ACP + H+ + NADH -> 5-methyl-hexanoyl-ACP + NAD+ in the cytosol. 5-methyl-trans-hex-2-enoyl-ACPNAD+ oxidoreductase (A-specific) (EC 1.3.1.9), encoded by SEVCU006_RS09550. MetaNetX MNXR27713.
- 5-methyl-hexanoyl-ACP + H+ + Malonyl-[acyl-carrier protein] -> 7-methyl-3-oxo-octanoyl-ACP + acyl carrier protein + CO2 in the cytosol. 5-methyl-hexanoyl-ACPmalonyl-[acyl-carrier-protein] C-acyltransferase (decarboxylating) (EC 2.3.1.41), encoded by SEVCU006_RS09400 and SEVCU006_RS09395. MetaNetX MNXR47562.
- 7-methyl-3-oxo-octanoyl-ACP + H+ + NADPH <-> 7-methyl-3-hydroxy-octanoyl-ACP + NADP+ in the cytosol. 7-methyl-3-oxo-octanoyl-ACPNADP+ oxidoreductase (EC 1.1.1.100), encoded by SEVCU006_RS12585. MetaNetX MNXR27663.
- 7-methyl-3-hydroxy-octanoyl-ACP -> 7-methyl-trans-oct-2-enoyl-ACP + H2O in the cytosol. 7-methyl-3-hydroxy-octanoyl-ACP hydro-lyase (EC 4.2.1.59), no gene assigned. MetaNetX MNXR27664.
- 7-methyl-trans-oct-2-enoyl-ACP + H+ + NADH -> 7-methyl-octanoyl-ACP + NAD+ in the cytosol. 7-methyl-trans-oct-2-enoyl-ACPNAD+ oxidoreductase (A-specific) (EC 1.3.1.9), encoded by SEVCU006_RS09550. MetaNetX MNXR27714.
- 7-methyl-octanoyl-ACP + H+ + Malonyl-[acyl-carrier protein] -> 9-methyl-3-oxo-decanoyl-ACP + acyl carrier protein + CO2 in the cytosol. 7-methyl-octanoyl-ACPmalonyl-[acyl-carrier-protein] C-acyltransferase (decarboxylating) (EC 2.3.1.41), encoded by SEVCU006_RS09400 and SEVCU006_RS09395. MetaNetX MNXR47563.
- 9-methyl-3-oxo-decanoyl-ACP + H+ + NADPH <-> 9-methyl-3-hydroxy-decanoyl-ACP + NADP+ in the cytosol. 9-methyl-3-oxo-decanoyl-ACPNADP+ oxidoreductase (EC 1.1.1.100), encoded by SEVCU006_RS12585. MetaNetX MNXR27667.
- 9-methyl-3-hydroxy-decanoyl-ACP -> 9-methyl-trans-dec-2-enoyl-ACP + H2O in the cytosol. 9-methyl-3-hydroxy-decanoyl-ACP hydro-lyase (EC 4.2.1.59), no gene assigned. MetaNetX MNXR27668.
- 9-methyl-trans-dec-2-enoyl-ACP + H+ + NADH -> 9-methyl-decanoyl-ACP + NAD+ in the cytosol. 9-methyl-trans-dec-2-enoyl-ACPNAD+ oxidoreductase (A-specific) (EC 1.3.1.9), encoded by SEVCU006_RS09550. MetaNetX MNXR27715.
- 9-methyl-decanoyl-ACP + H+ + Malonyl-[acyl-carrier protein] -> 11-methyl-3-oxo-dodecanoyl-ACP + acyl carrier protein + CO2 in the cytosol. 9-methyl-decanoyl-ACPmalonyl-[acyl-carrier-protein] C-acyltransferase (decarboxylating) (EC 2.3.1.41), encoded by SEVCU006_RS09395 and SEVCU006_RS09400. MetaNetX MNXR47564.
- 11-methyl-3-oxo-dodecanoyl-ACP + H+ + NADPH <-> 11-methyl-3-hydroxy-dodecanoyl-ACP + NADP+ in the cytosol. 11-methyl-3-oxo-dodecanoyl-ACPNADP+ oxidoreductase (EC 1.1.1.100), encoded by SEVCU006_RS12585. MetaNetX MNXR27671.
- 11-methyl-3-hydroxy-dodecanoyl-ACP -> 11-methyl-trans-dodec-2-enoyl-ACP + H2O in the cytosol. 11-methyl-3-hydroxy-dodecanoyl-ACP hydro-lyase (EC 4.2.1.59), no gene assigned. MetaNetX MNXR27672.
- 11-methyl-trans-dodec-2-enoyl-ACP + H+ + NADH -> 11-methyl-dodecanoyl-ACP + NAD+ in the cytosol. 11-methyl-trans-dodec-2-enoyl-ACPNAD+ oxidoreductase (A-specific) (EC 1.3.1.9), encoded by SEVCU006_RS09550. MetaNetX MNXR27716.
- 11-methyl-dodecanoyl-ACP + H+ + Malonyl-[acyl-carrier protein] -> 13-methyl-3-oxo-tetra-decanoyl-ACP + acyl carrier protein + CO2 in the cytosol. 11-methyl-dodecanoyl-ACPmalonyl-[acyl-carrier-protein] C-acyltransferase (decarboxylating) (EC 2.3.1.41), encoded by SEVCU006_RS09395 and SEVCU006_RS09400. MetaNetX MNXR47565.
- 13-methyl-3-oxo-tetra-decanoyl-ACP + H+ + NADPH <-> 13-methyl-3-hydroxy-tetra-decanoyl-ACP + NADP+ in the cytosol. 13-methyl-3-oxo-tetra-decanoyl-ACPNADP+ oxidoreductase (EC 1.1.1.100), encoded by SEVCU006_RS12585. MetaNetX MNXR27675.
- 13-methyl-3-hydroxy-tetra-decanoyl-ACP -> 13-methyl-trans-tetra-dec-2-enoyl-ACP + H2O in the cytosol. 13-methyl-3-hydroxy-tetra-decanoyl-ACP hydro-lyase (EC 4.2.1.59), no gene assigned. MetaNetX MNXR27676.
- 13-methyl-trans-tetra-dec-2-enoyl-ACP + H+ + NADH -> 13-methyl-tetra-decanoyl-ACP + NAD+ in the cytosol. 13-methyl-trans-tetra-dec-2-enoyl-ACPNAD+ oxidoreductase (A-specific) (EC 1.3.1.9), encoded by SEVCU006_RS09550. MetaNetX MNXR27717.
- 13-methyl-tetra-decanoyl-ACP + H+ + Malonyl-[acyl-carrier protein] -> 15-methyl-3-oxo-hexa-decanoyl-ACP + acyl carrier protein + CO2 in the cytosol. 13-methyl-tetra-decanoyl-ACPmalonyl-[acyl-carrier-protein] C-acyltransferase (decarboxylating) (EC 2.3.1.41), encoded by SEVCU006_RS09400 and SEVCU006_RS09395. MetaNetX MNXR47566.
- 15-methyl-3-oxo-hexa-decanoyl-ACP + H+ + NADPH <-> 15-methyl-3-hydroxy-hexa-decanoyl-ACP + NADP+ in the cytosol. 15-methyl-3-oxo-hexa-decanoyl-ACPNADP+ oxidoreductase (EC 1.1.1.100), encoded by SEVCU006_RS12585. MetaNetX MNXR27679.
- 15-methyl-3-hydroxy-hexa-decanoyl-ACP -> 15-methyl-trans-hexa-dec-2-enoyl-ACP + H2O in the cytosol. 15-methyl-3-hydroxy-hexa-decanoyl-ACP hydro-lyase (EC 4.2.1.59), no gene assigned. MetaNetX MNXR27680.
- 15-methyl-trans-hexa-dec-2-enoyl-ACP + H+ + NADH -> 15-methyl-hexa-decanoyl-ACP + NAD+ in the cytosol. 15-methyl-trans-hexa-dec-2-enoyl-ACPNAD+ oxidoreductase (A-specific) (EC 1.3.1.9), encoded by SEVCU006_RS09550. MetaNetX MNXR27718.
- 2-methylbutanoyl-ACP,2-methylbutyryl-ACP + H+ + Malonyl-[acyl-carrier protein] -> 4-methyl-3-oxo-hexanoyl-ACP + acyl carrier protein + CO2 in the cytosol. 4-methyl-3-oxo-hexanoyl-ACPmalonyl-[acyl-carrier-protein] C-acyltransferase (decarboxylating) (EC 2.3.1.41), encoded by SEVCU006_RS09395 and SEVCU006_RS09400. MetaNetX MNXR47554.
- 4-methyl-3-oxo-hexanoyl-ACP + H+ + NADPH <-> 4-methyl-3-hydroxy-hexanoyl-ACP + NADP+ in the cytosol. 4-methyl-3-oxo-hexanoyl-ACPNADP+ oxidoreductase (EC 1.1.1.100), encoded by SEVCU006_RS12585. MetaNetX MNXR27634.
- 4-methyl-3-hydroxy-hexanoyl-ACP -> 4-methyl-trans-hex-2-enoyl-ACP + H2O in the cytosol. 4-methyl-3-hydroxy-hexanoyl-ACP hydro-lyase (EC 4.2.1.59), no gene assigned. MetaNetX MNXR27635.
- 4-methyl-trans-hex-2-enoyl-ACP + H+ + NADH -> 4-methyl-hexanoyl-ACP + NAD+ in the cytosol. 4-methyl-trans-hex-2-enoyl-ACPNAD+ oxidoreductase (A-specific) (EC 1.3.1.9), encoded by SEVCU006_RS09550. MetaNetX MNXR27707.
- 4-methyl-hexanoyl-ACP + H+ + Malonyl-[acyl-carrier protein] -> 6-methyl-3-oxo-octanoyl-ACP + acyl carrier protein + CO2 in the cytosol. 4-methyl-hexanoyl-ACPmalonyl-[acyl-carrier-protein] C-acyltransferase (decarboxylating) (EC 2.3.1.41), encoded by SEVCU006_RS09395 and SEVCU006_RS09400. MetaNetX MNXR47555.
- 6-methyl-3-oxo-octanoyl-ACP + H+ + NADPH <-> 6-methyl-3-hydroxy-octanoyl-ACP + NADP+ in the cytosol. 6-methyl-3-oxo-octanoyl-ACPNADP+ oxidoreductase (EC 1.1.1.100), encoded by SEVCU006_RS12585. MetaNetX MNXR27638.
- 6-methyl-3-hydroxy-octanoyl-ACP -> 6-methyl-trans-oct-2-enoyl-ACP + H2O in the cytosol. 6-methyl-3-hydroxy-octanoyl-ACP hydro-lyase (EC 4.2.1.59), no gene assigned. MetaNetX MNXR27639.
- 6-methyl-trans-oct-2-enoyl-ACP + H+ + NADH -> 6-methyl-octanoyl-ACP + NAD+ in the cytosol. 6-methyl-trans-oct-2-enoyl-ACPNAD+ oxidoreductase (A-specific) (EC 1.3.1.9), encoded by SEVCU006_RS09550. MetaNetX MNXR27708.
- 6-methyl-octanoyl-ACP + H+ + Malonyl-[acyl-carrier protein] -> 8-methyl-3-oxo-decanoyl-ACP + acyl carrier protein + CO2 in the cytosol. 6-methyl-octanoyl-ACPmalonyl-[acyl-carrier-protein] C-acyltransferase (decarboxylating) (EC 2.3.1.41), encoded by SEVCU006_RS09395 and SEVCU006_RS09400. MetaNetX MNXR47556.
- 8-methyl-3-oxo-decanoyl-ACP + H+ + NADPH <-> 8-methyl-3-hydroxy-decanoyl-ACP + NADP+ in the cytosol. 8-methyl-3-oxo-decanoyl-ACPNADP+ oxidoreductase (EC 1.1.1.100), encoded by SEVCU006_RS12585. MetaNetX MNXR27642.
- 8-methyl-3-hydroxy-decanoyl-ACP -> 8-methyl-trans-dec-2-enoyl-ACP + H2O in the cytosol. 8-methyl-3-hydroxy-decanoyl-ACP hydro-lyase (EC 4.2.1.59), no gene assigned. MetaNetX MNXR27643.
- 8-methyl-trans-dec-2-enoyl-ACP + H+ + NADH -> 8-methyl-decanoyl-ACP + NAD+ in the cytosol. 8-methyl-trans-dec-2-enoyl-ACPNAD+ oxidoreductase (A-specific) (EC 1.3.1.9), encoded by SEVCU006_RS09550. MetaNetX MNXR27709.
- 8-methyl-decanoyl-ACP + H+ + Malonyl-[acyl-carrier protein] -> 10-methyl-3-oxo-dodecanoyl-ACP + acyl carrier protein + CO2 in the cytosol. 8-methyl-decanoyl-ACPmalonyl-[acyl-carrier-protein] C-acyltransferase (decarboxylating) (EC 2.3.1.41), encoded by SEVCU006_RS09395 and SEVCU006_RS09400. MetaNetX MNXR47557.
- 10-methyl-3-oxo-dodecanoyl-ACP + H+ + NADPH <-> 10-methyl-3-hydroxy-dodecanoyl-ACP + NADP+ in the cytosol. 10-methyl-3-oxo-dodecanoyl-ACPNADP+ oxidoreductase (EC 1.1.1.100), encoded by SEVCU006_RS12585. MetaNetX MNXR27646.
- 10-methyl-3-hydroxy-dodecanoyl-ACP -> 10-methyl-trans-dodec-2-enoyl-ACP + H2O in the cytosol. 10-methyl-3-hydroxy-dodecanoyl-ACP hydro-lyase (EC 4.2.1.59), no gene assigned. MetaNetX MNXR27647.
- 10-methyl-trans-dodec-2-enoyl-ACP + H+ + NADH -> 10-methyl-dodecanoyl-ACP + NAD+ in the cytosol. 10-methyl-trans-dodec-2-enoyl-ACPNAD+ oxidoreductase (A-specific) (EC 1.3.1.9), encoded by SEVCU006_RS09550. MetaNetX MNXR27710.
- 10-methyl-dodecanoyl-ACP + H+ + Malonyl-[acyl-carrier protein] -> 12-methyl-3-oxo-tetra-decanoyl-ACP + acyl carrier protein + CO2 in the cytosol. 10-methyl-dodecanoyl-ACPmalonyl-[acyl-carrier-protein] C-acyltransferase (decarboxylating) (EC 2.3.1.41), encoded by SEVCU006_RS09395 and SEVCU006_RS09400. MetaNetX MNXR47558.
- 12-methyl-3-oxo-tetra-decanoyl-ACP + H+ + NADPH <-> 12-methyl-3-hydroxy-tetra-decanoyl-ACP + NADP+ in the cytosol. 12-methyl-3-oxo-tetra-decanoyl-ACPNADP+ oxidoreductase (EC 1.1.1.100), encoded by SEVCU006_RS12585. MetaNetX MNXR27650.
- 12-methyl-3-hydroxy-tetra-decanoyl-ACP -> 12-methyl-trans-tetra-dec-2-enoyl-ACP + H2O in the cytosol. 12-methyl-3-hydroxy-tetra-decanoyl-ACP hydro-lyase (EC 4.2.1.59), no gene assigned. MetaNetX MNXR27651.
- 12-methyl-trans-tetra-dec-2-enoyl-ACP + H+ + NADH -> 12-methyl-tetra-decanoyl-ACP + NAD+ in the cytosol. 12-methyl-trans-tetra-dec-2-enoyl-ACPNAD+ oxidoreductase (A-specific) (EC 1.3.1.9), encoded by SEVCU006_RS09550. MetaNetX MNXR27711.
- 12-methyl-tetra-decanoyl-ACP + H+ + Malonyl-[acyl-carrier protein] -> 14-methyl-3-oxo-hexa-decanoyl-ACP + acyl carrier protein + CO2 in the cytosol. 12-methyl-tetra-decanoyl-ACPmalonyl-[acyl-carrier-protein] C-acyltransferase (decarboxylating) (EC 2.3.1.41), encoded by SEVCU006_RS09400 and SEVCU006_RS09395. MetaNetX MNXR47559.
- 14-methyl-3-oxo-hexa-decanoyl-ACP + H+ + NADPH <-> 14-methyl-3-hydroxy-hexa-decanoyl-ACP + NADP+ in the cytosol. 14-methyl-3-oxo-hexa-decanoyl-ACPNADP+ oxidoreductase (EC 1.1.1.100), encoded by SEVCU006_RS12585. MetaNetX MNXR27654.
- 14-methyl-3-hydroxy-hexa-decanoyl-ACP -> 14-methyl-trans-hexa-dec-2-enoyl-ACP + H2O in the cytosol. 14-methyl-3-hydroxy-hexa-decanoyl-ACP hydro-lyase (EC 4.2.1.59), no gene assigned. MetaNetX MNXR27655.
- 14-methyl-trans-hexa-dec-2-enoyl-ACP + H+ + NADH -> 14-methyl-hexa-decanoyl-ACP + NAD+ in the cytosol. 14-methyl-trans-hexa-dec-2-enoyl-ACPNAD+ oxidoreductase (A-specific) (EC 1.3.1.9), encoded by SEVCU006_RS09550. MetaNetX MNXR27712.
- H+ + NADH + trans-Oct-2-enoyl-CoA -> NAD+ + Octanoyl-CoA (n-C8:0CoA) in the cytosol. acyl-CoA dehydrogenase (octanoyl-CoA), reversed (EC 1.3.8.7, 1.3.8.8), encoded by SEVCU006_RS07300 or SEVCU006_RS04660. MetaNetX MNXR415.
- trans-Dec-2-enoyl-CoA + H+ + NADH -> Decanoyl-CoA (n-C10:0CoA) + NAD+ in the cytosol. acyl-CoA dehydrogenase (decanoyl-CoA), reversed (EC 1.3.8.7, 1.3.8.8), encoded by SEVCU006_RS04660 or SEVCU006_RS07300. MetaNetX MNXR417.
- trans-Dodec-2-enoyl-CoA + H+ + NADH -> Dodecanoyl-CoA (n-C12:0CoA) + NAD+ in the cytosol. acyl-CoA dehydrogenase (dodecanoyl-CoA), reversed (EC 1.3.8.7, 1.3.8.8), encoded by SEVCU006_RS07300 or SEVCU006_RS04660. MetaNetX MNXR419.
- H+ + NADH + trans-Tetradec-2-enoyl-CoA -> NAD+ + Tetradecanoyl-CoA (n-C14:0CoA) in the cytosol. acyl-CoA dehydrogenase (tetradecanoyl-CoA), reversed (EC 1.3.8.7, 1.3.8.8), encoded by SEVCU006_RS07300 or SEVCU006_RS04660. MetaNetX MNXR421.
- H+ + trans-Hexadec-2-enoyl-CoA + NADH -> NAD+ + Palmitoyl-CoA (n-C16:0CoA) in the cytosol. acyl-CoA dehydrogenase (hexadecanoyl-CoA), irreversible (EC 1.3.8.7, 1.3.8.8), encoded by SEVCU006_RS04660 or SEVCU006_RS07300. MetaNetX MNXR423.
- 10-methyl-trans-undec-2-enoyl-ACP + H+ + NADH -> 10-methyl-undecanoyl-ACP + NAD+ in the cytosol. 10-methyl-trans-undec-2-enoyl-ACPNAD+ oxidoreductase (A-specific) (EC 1.3.1.9), encoded by SEVCU006_RS09550. MetaNetX MNXR27722.
- 10-methyl-undecanoyl-ACP + H+ + Malonyl-[acyl-carrier protein] -> 12-methyl-3-oxo-tridecanoyl-ACP + acyl carrier protein + CO2 in the cytosol. 10-methyl-undecanoyl-ACPmalonyl-[acyl-carrier-protein] C-acyltransferase (decarboxylating) (EC 2.3.1.41), encoded by SEVCU006_RS09400 and SEVCU006_RS09395. MetaNetX MNXR47572.
- 12-methyl-3-oxo-tridecanoyl-ACP + H+ + NADPH <-> 12-methyl-3-hydroxy-tridecanoyl-ACP + NADP+ in the cytosol. 12-methyl-3-oxo-tridecanoyl-ACPNADP+ oxidoreductase (EC 1.1.1.100), encoded by SEVCU006_RS12585. MetaNetX MNXR27700.
- 12-methyl-trans-tridec-2-enoyl-ACP + H+ + NADH -> 12-methyl-tridecanoyl-ACP + NAD+ in the cytosol. 12-methyl-trans-tridec-2-enoyl-ACPNAD+ oxidoreductase (A-specific) (EC 1.3.1.9), encoded by SEVCU006_RS09550. MetaNetX MNXR27723.
- 12-methyl-tridecanoyl-ACP + H+ + Malonyl-[acyl-carrier protein] -> 14-methyl-3-oxo-pentadecanoyl-ACP + acyl carrier protein + CO2 in the cytosol. 12-methyl-tridecanoyl-ACPmalonyl-[acyl-carrier-protein] C-acyltransferase (decarboxylating) (EC 2.3.1.41), encoded by SEVCU006_RS09400 and SEVCU006_RS09395. MetaNetX MNXR47573.
- 14-methyl-3-oxo-pentadecanoyl-ACP + H+ + NADPH <-> 14-methyl-3-hydroxy-pentadecanoyl-ACP + NADP+ in the cytosol. 14-methyl-3-oxo-pentadecanoyl-ACPNADP+ oxidoreductase (EC 1.1.1.100), encoded by SEVCU006_RS12585. MetaNetX MNXR27704.
- 14-methyl-trans-pentadec-2-enoyl-ACP + H+ + NADH -> 14-methyl-pentadecanoyl-ACP + NAD+ in the cytosol. 14-methyl-trans-pentadec-2-enoyl-ACPNAD+ oxidoreductase (A-specific) (EC 1.3.1.9), encoded by SEVCU006_RS09550. MetaNetX MNXR27724.
- 4-methyl-trans-pent-2-enoyl-ACP + H+ + NADH -> 4-methyl-pentanoyl-ACP + NAD+ in the cytosol. 4-methyl-trans-pent-2-enoyl-ACPNAD+ oxidoreductase (A-specific) (EC 1.3.1.9), encoded by SEVCU006_RS09550. MetaNetX MNXR27719.
- 4-methyl-pentanoyl-ACP + H+ + Malonyl-[acyl-carrier protein] -> 6-methyl-3-oxo-heptanoyl-ACP + acyl carrier protein + CO2 in the cytosol. 4-methyl-pentanoyl-ACPmalonyl-[acyl-carrier-protein] C-acyltransferase (decarboxylating) (EC 2.3.1.41), encoded by SEVCU006_RS09400 and SEVCU006_RS09395. MetaNetX MNXR47569.
- 6-methyl-3-oxo-heptanoyl-ACP + H+ + NADPH <-> 6-methyl-3-hydroxy-heptanoyl-ACP + NADP+ in the cytosol. 6-methyl-3-oxo-heptanoyl-ACPNADP+ oxidoreductase (EC 1.1.1.100), encoded by SEVCU006_RS12585. MetaNetX MNXR27688.
- 6-methyl-trans-hept-2-enoyl-ACP + H+ + NADH -> 6-methyl-heptanoyl-ACP + NAD+ in the cytosol. 6-methyl-trans-hept-2-enoyl-ACPNAD+ oxidoreductase (A-specific) (EC 1.3.1.9), encoded by SEVCU006_RS09550. MetaNetX MNXR27720.
- 6-methyl-heptanoyl-ACP + H+ + Malonyl-[acyl-carrier protein] -> 8-methyl-3-oxo-nonanoyl-ACP + acyl carrier protein + CO2 in the cytosol. 6-methyl-heptanoyl-ACPmalonyl-[acyl-carrier-protein] C-acyltransferase (decarboxylating) (EC 2.3.1.41), encoded by SEVCU006_RS09395 and SEVCU006_RS09400. MetaNetX MNXR47570.
- 8-methyl-3-oxo-nonanoyl-ACP + H+ + NADPH <-> 8-methyl-3-hydroxy-nonanoyl-ACP + NADP+ in the cytosol. 8-methyl-3-oxo-nonanoyl-ACPNADP+ oxidoreductase (EC 1.1.1.100), encoded by SEVCU006_RS12585. MetaNetX MNXR27692.
- 8-methyl-trans-non-2-enoyl-ACP + H+ + NADH -> 8-methyl-nonanoyl-ACP + NAD+ in the cytosol. 8-methyl-trans-non-2-enoyl-ACPNAD+ oxidoreductase (A-specific) (EC 1.3.1.9), encoded by SEVCU006_RS09550. MetaNetX MNXR27721.
- 8-methyl-nonanoyl-ACP + H+ + Malonyl-[acyl-carrier protein] -> 10-methyl-3-oxo-undecanoyl-ACP + acyl carrier protein + CO2 in the cytosol. 8-methyl-nonanoyl-ACPmalonyl-[acyl-carrier-protein] C-acyltransferase (decarboxylating) (EC 2.3.1.41), encoded by SEVCU006_RS09395 and SEVCU006_RS09400. MetaNetX MNXR47571.
- 10-methyl-3-oxo-undecanoyl-ACP + H+ + NADPH <-> 10-methyl-3-hydroxy-undecanoyl-ACP + NADP+ in the cytosol. 10-methyl-3-oxo-undecanoyl-ACPNADP+ oxidoreductase (EC 1.1.1.100), encoded by SEVCU006_RS12585. MetaNetX MNXR27696.
- 2-methylcrotonoyl-CoA(4-) + H2O <-> (2S,3S)-3-hydroxy-2-methylbutanoyl-CoA(4-) in the cytosol. 2-Methylprop-2-enoyl-CoA (2-Methylbut-2-enoyl-CoA) (EC 4.2.1.17), encoded by SEVCU006_RS07560. MetaNetX MNXR1873.
- (2S,3S)-3-hydroxy-2-methylbutanoyl-CoA(4-) + NAD+ <-> 2-methylacetoacetyl-CoA(4-) + H+ + NADH in the cytosol. 3-hydroxyacyl-CoA dehydrogenase (2-Methylacetoacetyl-CoA) (EC 1.1.1.35), encoded by (SEVCU006_RS07560 or SEVCU006_RS04980) and SEVCU006_RS07560. MetaNetX MNXR2909.
- ATP + CoA + tetradecanoate (n-C14:0) -> AMP + Diphosphate + Tetradecanoyl-CoA (n-C14:0CoA) in the cytosol. Fatty-Acid- Coenzyme A Ligase (Tetradecanoate) (EC 6.2.1.3), encoded by SEVCU006_RS07315 or SEVCU006_RS07570 or SEVCU006_RS05330.
- ATP + CoA + Hexadecanoate (n-C16:0) -> AMP + Palmitoyl-CoA (n-C16:0CoA) + Diphosphate in the cytosol. C160 Fatty Acid Activation (EC 6.2.1.3), encoded by SEVCU006_RS05330 or SEVCU006_RS07570 or SEVCU006_RS07315.
- ATP + CoA + Hexadecenoate (n-C16:1) <-> AMP + Hexadecenoyl-CoA (n-C16:1CoA) + Diphosphate in the cytosol. Fatty-Acid- Coenzyme A Ligase (Hexadecenoate), encoded by SEVCU006_RS07315 or SEVCU006_RS07570 or SEVCU006_RS05330. MetaNetX MNXR99156.
- ATP + CoA + octadecanoate (n-C18:0) -> AMP + Diphosphate + Stearoyl-CoA (n-C18:0CoA) in the cytosol. C180 Fatty Acid Activation (EC 6.2.1.3), encoded by SEVCU006_RS05330 or SEVCU006_RS07315 or SEVCU006_RS07570.
- ATP + CoA + octadecenoate (n-C18:1) -> AMP + Octadecenoyl-CoA (n-C18:1CoA) + Diphosphate in the cytosol. C181 Fatty Acid Activation (EC 6.2.1.3), encoded by SEVCU006_RS05330 or SEVCU006_RS07315 or SEVCU006_RS07570.
- ATP + CoA + Fatty acid (Anteiso-C15:0) <-> fa4coa,Anteiso-C15:0 CoA Anteisopentadecanoyl-CoA + AMP + Diphosphate in the cytosol. fatty-acid--CoA ligase (ANTEISO15) (EC 6.2.1.3), encoded by SEVCU006_RS05330 or SEVCU006_RS07315 or SEVCU006_RS07570. MetaNetX MNXR27602.
- ATP + CoA + Fatty acid (Anteiso-C17:0) <-> fa12coa,Anteiso-C17:0 CoA Anteisoheptadecanoyl-CoA + AMP + Diphosphate in the cytosol. fatty-acid--CoA ligase (ANTEISO17) (EC 6.2.1.3), encoded by SEVCU006_RS07315 or SEVCU006_RS07570 or SEVCU006_RS05330. MetaNetX MNXR27605.
- ATP + CoA + Fatty acid (Iso-C14:0) <-> AMP + fa1coa,Iso-C14:0 CoA Isotetradecanoyl-CoA + Diphosphate in the cytosol. fatty-acid--CoA ligase (ISO14) (EC 6.2.1.3), encoded by SEVCU006_RS05330 or SEVCU006_RS07315 or SEVCU006_RS07570. MetaNetX MNXR27601.
- ATP + CoA + Fatty acid (Iso-C15:0) <-> AMP + fa3coa,Iso-C15:0 CoA Isopentadecanoyl-CoA + Diphosphate in the cytosol. fatty-acid--CoA ligase (ISO15) (EC 6.2.1.3), encoded by SEVCU006_RS05330 or SEVCU006_RS07570 or SEVCU006_RS07315. MetaNetX MNXR27603.
- ATP + CoA + Fatty acid (iso-C16:0) <-> AMP + fa6coa,Iso-C16:0 CoA Isohexadecanoyl-CoA + Diphosphate in the cytosol. fatty-acid--CoA ligase (ISO16) (EC 6.2.1.3), encoded by SEVCU006_RS07570 or SEVCU006_RS07315 or SEVCU006_RS05330. MetaNetX MNXR27604.
- ATP + CoA + Fatty acid (Iso-C17:0) <-> AMP + fa11coa, Iso-C17:0 CoA Isoheptadecanoyl-CoA + Diphosphate in the cytosol. fatty-acid--CoA ligase (ISO17) (EC 6.2.1.3), encoded by SEVCU006_RS05330 or SEVCU006_RS07570 or SEVCU006_RS07315. MetaNetX MNXR27606.
- Acetoacetyl-CoA + H+ + NADH <-> (S)-3-hydroxybutanoyl-CoA(4-) + NAD+ in the cytosol. 3-hydroxyacyl-CoA dehydrogenase (acetoacetyl-CoA) (EC 1.1.1.35), encoded by SEVCU006_RS07560 and (SEVCU006_RS04980 or SEVCU006_RS07560). MetaNetX MNXR2899.
- 3-Oxohexanoyl-CoA + H+ + NADH <-> (S)-3-Hydroxyhexanoyl-CoA + NAD+ in the cytosol. 3-hydroxyacyl-CoA dehydrogenase (3-oxohexanoyl-CoA) (EC 1.1.1.35), encoded by SEVCU006_RS07560 and (SEVCU006_RS04980 or SEVCU006_RS07560). MetaNetX MNXR2901.
- 3-Oxooctanoyl-CoA + H+ + NADH <-> (S)-3-Hydroxyoctanoyl-CoA + NAD+ in the cytosol. 3-hydroxyacyl-CoA dehydrogenase (3-oxooctanoyl-CoA) (EC 1.1.1.35), encoded by (SEVCU006_RS07560 or SEVCU006_RS04980) and SEVCU006_RS07560. MetaNetX MNXR2902.
- 3-Oxodecanoyl-CoA + H+ + NADH <-> (S)-3-Hydroxydecanoyl-CoA + NAD+ in the cytosol. 3-hydroxyacyl-CoA dehydrogenase (3-oxodecanoyl-CoA) (EC 1.1.1.35), encoded by SEVCU006_RS07560 and (SEVCU006_RS07560 or SEVCU006_RS04980). MetaNetX MNXR2903.
- 3-Oxododecanoyl-CoA + H+ + NADH <-> (S)-3-Hydroxydodecanoyl-CoA + NAD+ in the cytosol. 3-hydroxyacyl-CoA dehydrogenase (3-oxododecanoyl-CoA) (EC 1.1.1.35), encoded by SEVCU006_RS07560 and (SEVCU006_RS07560 or SEVCU006_RS04980). MetaNetX MNXR2904.
- 3-Oxotetradecanoyl-CoA + H+ + NADH <-> (S)-3-Hydroxytetradecanoyl-CoA + NAD+ in the cytosol. 3-hydroxyacyl-CoA dehydrogenase (3-oxotetradecanoyl-CoA) (EC 1.1.1.35), encoded by SEVCU006_RS07560 and (SEVCU006_RS07560 or SEVCU006_RS04980). MetaNetX MNXR2905.
- 3-oxopalmitoyl-CoA(4-) + H+ + NADH <-> (S)-3-Hydroxyhexadecanoyl-CoA + NAD+ in the cytosol. 3-hydroxyacyl-CoA dehydrogenase (3-oxohexadecanoyl-CoA) (EC 1.1.1.35), encoded by SEVCU006_RS07560 and (SEVCU006_RS04980 or SEVCU006_RS07560). MetaNetX MNXR2906.
- (3S)-3-Hydroxyadipyl-CoA + NAD+ -> H+ + NADH + 3-Oxoadipyl-CoA in the cytosol. 3-hydroxyadipyl-CoA dehydrogenase (NADH) (EC 1.1.1.35), encoded by (SEVCU006_RS07560 or SEVCU006_RS04980) and SEVCU006_RS07560. MetaNetX MNXR60328.
- Acetyl-ACP + H+ + Malonyl-[acyl-carrier protein] -> acyl carrier protein + Acetoacetyl-ACP + CO2 in the cytosol. beta-ketoacyl-ACP synthase (EC 2.3.1.41), encoded by SEVCU006_RS09395 and SEVCU006_RS09400. MetaNetX MNXR83172.
- Acetoacetyl-ACP + H+ + NADPH <-> (3R)-3-Hydroxyacyl-[acyl-carrier protein] + NADP+ in the cytosol. 3-oxoacyl-[acyl-carrier-protein] reductase (n-C4:0) (EC 1.1.1.100), encoded by SEVCU006_RS12585. MetaNetX MNXR74285.
- (3R)-3-Hydroxyacyl-[acyl-carrier protein] -> But-2-enoyl-[acyl-carrier protein] + H2O in the cytosol. 3-hydroxyacyl-[acyl-carrier-protein] dehydratase (n-C4:0) (EC 4.2.1.59), no gene assigned. MetaNetX MNXR71008.
- But-2-enoyl-[acyl-carrier protein] + H+ + NADH -> Butyryl-ACP (n-C4:0ACP) + NAD+ in the cytosol. enoyl-[acyl-carrier-protein] reductase (NADH) (n-C4:0) (EC 1.3.1.9), encoded by SEVCU006_RS09550.
- Butyryl-ACP (n-C4:0ACP) + H+ + Malonyl-[acyl-carrier protein] -> 3-Oxohexanoyl-[acyl-carrier protein] + acyl carrier protein + CO2 in the cytosol. 3-oxoacyl-[acyl-carrier-protein] synthase (n-C6:0) (EC 2.3.1.41), encoded by SEVCU006_RS09395 and SEVCU006_RS09400. MetaNetX MNXR81385.
- 3-Oxohexanoyl-[acyl-carrier protein] + H+ + NADPH <-> (R)-3-Hydroxyhexanoyl-[acyl-carrier protein] + NADP+ in the cytosol. 3-oxoacyl-[acyl-carrier-protein] reductase (n-C6:0) (EC 1.1.1.100), encoded by SEVCU006_RS12585. MetaNetX MNXR68190.
- (R)-3-Hydroxyhexanoyl-[acyl-carrier protein] -> H2O + trans-Hex-2-enoyl-[acyl-carrier protein] in the cytosol. 3-hydroxyacyl-[acyl-carrier-protein] dehydratase (n-C6:0) (EC 4.2.1.59), no gene assigned. MetaNetX MNXR68177.
- H+ + NADH + trans-Hex-2-enoyl-[acyl-carrier protein] -> Hexanoyl-ACP (n-C6:0ACP) + NAD+ in the cytosol. enoyl-[acyl-carrier-protein] reductase (NADH) (n-C6:0) (EC 1.3.1.9), encoded by SEVCU006_RS09550. MetaNetX MNXR68780.
- H+ + Hexanoyl-ACP (n-C6:0ACP) + Malonyl-[acyl-carrier protein] -> 3-Oxooctanoyl-[acyl-carrier protein] + acyl carrier protein + CO2 in the cytosol. 3-oxoacyl-[acyl-carrier-protein] synthase (n-C8:0) (EC 2.3.1.41), encoded by SEVCU006_RS09395 and SEVCU006_RS09400. MetaNetX MNXR81386.
- 3-Oxooctanoyl-[acyl-carrier protein] + H+ + NADPH <-> (R)-3-Hydroxyoctanoyl-[acyl-carrier protein] + NADP+ in the cytosol. 3-oxoacyl-[acyl-carrier-protein] reductase (n-C8:0) (EC 1.1.1.100), encoded by SEVCU006_RS12585. MetaNetX MNXR68191.
- (R)-3-Hydroxyoctanoyl-[acyl-carrier protein] -> H2O + trans-Oct-2-enoyl-[acyl-carrier protein] in the cytosol. 3-hydroxyacyl-[acyl-carrier-protein] dehydratase (n-C8:0) (EC 4.2.1.59), no gene assigned. MetaNetX MNXR68178.
- H+ + NADH + trans-Oct-2-enoyl-[acyl-carrier protein] -> NAD+ + Octanoyl-ACP (n-C8:0ACP) in the cytosol. enoyl-[acyl-carrier-protein] reductase (NADH) (n-C8:0) (EC 1.3.1.9), encoded by SEVCU006_RS09550. MetaNetX MNXR68782.
- H+ + Malonyl-[acyl-carrier protein] + Octanoyl-ACP (n-C8:0ACP) -> 3-Oxodecanoyl-[acyl-carrier protein] + acyl carrier protein + CO2 in the cytosol. 3-oxoacyl-[acyl-carrier-protein] synthase (n-C10:0) (EC 2.3.1.41), encoded by SEVCU006_RS09395 and SEVCU006_RS09400. MetaNetX MNXR81380.
- 3-Oxodecanoyl-[acyl-carrier protein] + H+ + NADPH <-> (R)-3-Hydroxydecanoyl-[acyl-carrier protein] + NADP+ in the cytosol. 3-oxoacyl-[acyl-carrier-protein] reductase (n-C10:0) (EC 1.1.1.100), encoded by SEVCU006_RS12585. MetaNetX MNXR68183.
- (R)-3-Hydroxydecanoyl-[acyl-carrier protein] -> H2O + trans-Dec-2-enoyl-[acyl-carrier protein] in the cytosol. 3-hydroxyacyl-[acyl-carrier-protein] dehydratase (n-C10:0) (EC 4.2.1.59), no gene assigned. MetaNetX MNXR68167.
- H+ + NADH + trans-Dec-2-enoyl-[acyl-carrier protein] -> Decanoyl-ACP (n-C10:0ACP) + NAD+ in the cytosol. enoyl-[acyl-carrier-protein] reductase (NADH) (n-C10:0) (EC 1.3.1.9), encoded by SEVCU006_RS09550. MetaNetX MNXR68768.
- Decanoyl-ACP (n-C10:0ACP) + H+ + Malonyl-[acyl-carrier protein] -> 3-Oxododecanoyl-[acyl-carrier protein] + acyl carrier protein + CO2 in the cytosol. 3-oxoacyl-[acyl-carrier-protein] synthase (n-C12:0) (EC 2.3.1.41), encoded by SEVCU006_RS09395 and SEVCU006_RS09400. MetaNetX MNXR81381.
- 3-Oxododecanoyl-[acyl-carrier protein] + H+ + NADPH <-> (R)-3-Hydroxydodecanoyl-[acyl-carrier protein] + NADP+ in the cytosol. 3-oxoacyl-[acyl-carrier-protein] reductase (n-C12:0) (EC 1.1.1.100), encoded by SEVCU006_RS12585. MetaNetX MNXR68184.
- (R)-3-Hydroxydodecanoyl-[acyl-carrier protein] -> H2O + trans-Dodec-2-enoyl-[acyl-carrier protein] in the cytosol. 3-hydroxyacyl-[acyl-carrier-protein] dehydratase (n-C12:0) (EC 4.2.1.59), no gene assigned. MetaNetX MNXR68168.
- H+ + NADH + trans-Dodec-2-enoyl-[acyl-carrier protein] -> Dodecanoyl-ACP (n-C12:0ACP) + NAD+ in the cytosol. enoyl-[acyl-carrier-protein] reductase (NADH) (n-C12:0) (EC 1.3.1.9), encoded by SEVCU006_RS09550. MetaNetX MNXR68770.
- Dodecanoyl-ACP (n-C12:0ACP) + H+ + Malonyl-[acyl-carrier protein] -> 3-Oxotetradecanoyl-[acyl-carrier protein] + acyl carrier protein + CO2 in the cytosol. 3-oxoacyl-[acyl-carrier-protein] synthase (n-C14:0) (EC 2.3.1.41), encoded by SEVCU006_RS09395 and SEVCU006_RS09400. MetaNetX MNXR81382.
- 3-Oxotetradecanoyl-[acyl-carrier protein] + H+ + NADPH <-> (R)-3-Hydroxytetradecanoyl-[acyl-carrier protein] + NADP+ in the cytosol. 3-oxoacyl-[acyl-carrier-protein] reductase (n-C14:0) (EC 1.1.1.100), encoded by SEVCU006_RS12585. MetaNetX MNXR68185.
- (R)-3-Hydroxytetradecanoyl-[acyl-carrier protein] -> H2O + trans-Tetradec-2-enoyl-[acyl-carrier protein] in the cytosol. 3-hydroxyacyl-[acyl-carrier-protein] dehydratase (n-C14:0) (EC 4.2.1.59), no gene assigned. MetaNetX MNXR68170.
- H+ + NADH + trans-Tetradec-2-enoyl-[acyl-carrier protein] -> Myristoyl-ACP (n-C14:0ACP) + NAD+ in the cytosol. enoyl-[acyl-carrier-protein] reductase (NADH) (n-C14:0) (EC 1.3.1.9), encoded by SEVCU006_RS09550. MetaNetX MNXR68773.
- H+ + Malonyl-[acyl-carrier protein] + Myristoyl-ACP (n-C14:0ACP) -> 3-Oxohexadecanoyl-[acyl-carrier protein] + acyl carrier protein + CO2 in the cytosol. 3-oxoacyl-[acyl-carrier-protein] synthase (n-C16:0) (EC 2.3.1.41), encoded by SEVCU006_RS09395 and SEVCU006_RS09400. MetaNetX MNXR81383.
- 3-Oxohexadecanoyl-[acyl-carrier protein] + H+ + NADPH <-> R-3-hydroxypalmitoyl-[acyl-carrier protein] + NADP+ in the cytosol. 3-oxoacyl-[acyl-carrier-protein] reductase (n-C16:0) (EC 1.1.1.100), encoded by SEVCU006_RS12585. MetaNetX MNXR68186.
- R-3-hydroxypalmitoyl-[acyl-carrier protein] -> H2O + trans-Hexadec-2-enoyl-[acyl-carrier protein] in the cytosol. 3-hydroxyacyl-[acyl-carrier-protein] dehydratase (n-C16:0) (EC 4.2.1.59), no gene assigned. MetaNetX MNXR68172.
- H+ + NADH + trans-Hexadec-2-enoyl-[acyl-carrier protein] -> NAD+ + Palmitoyl-ACP (n-C16:0ACP) in the cytosol. enoyl-[acyl-carrier-protein] reductase (NADH) (n-C16:0) (EC 1.3.1.9), encoded by SEVCU006_RS09550. MetaNetX MNXR74372.
- H+ + Malonyl-[acyl-carrier protein] + Palmitoyl-ACP (n-C16:0ACP) -> 3-Oxooctadecanoyl-[acyl-carrier protein] + acyl carrier protein + CO2 in the cytosol. 3-oxoacyl-[acyl-carrier-protein] synthase (n-C18:0) (EC 2.3.1.41), encoded by SEVCU006_RS09395 and SEVCU006_RS09400. MetaNetX MNXR79893.
- 3-Oxooctadecanoyl-[acyl-carrier protein] + H+ + NADPH <-> (R)-3-Hydroxyoctadecanoyl-[acyl-carrier protein] + NADP+ in the cytosol. 3-oxoacyl-[acyl-carrier-protein] reductase (n-C18:0) (EC 1.1.1.100), encoded by SEVCU006_RS12585. MetaNetX MNXR27735.
- (R)-3-Hydroxyoctadecanoyl-[acyl-carrier protein] -> H2O + trans-octadec-2-enoyl-[acyl-carrier protein] in the cytosol. 3-hydroxyacyl-[acyl-carrier-protein] dehydratase (n-C18:0) (EC 4.2.1.59), no gene assigned. MetaNetX MNXR27736.
- H+ + NADH + trans-octadec-2-enoyl-[acyl-carrier protein] -> NAD+ + Octadecanoyl-ACP (n-C18:0ACP) in the cytosol. enoyl-[acyl-carrier-protein] reductase (NADH) (n-C18:0) (EC 1.3.1.9), encoded by SEVCU006_RS09550. MetaNetX MNXR27738.